D-Glutamine and D-glutamate metabolism in Helicobacter pylori Shi417
Subsystem of Path2Models BMID000000142605, a genome-scale metabolic model of Helicobacter pylori Shi417. It holds 6 reactions and 6 genes.
The model assigns no subsystems; reactions are grouped by the KEGG pathway of their KEGG reaction, so a group may be only a fragment of its pathway. Arrows are two-way because the pipeline did not curate directions.

1. UDP-N-acetylmuramoyl-L-alanine:D-glutamate ligase(ADP-forming), EC 6.3.2.9
   H(+) + ADP + phosphate + UDP-N-acetylmuramoyl-L-alanyl-D-glutamate(4-) <=> UDP-N-acetylmuramoyl-L-alaninate(3-) + ATP + D-glutamate  (intracellular)
   Genes: HPSH417_02355

2. glutamate racemase, EC 5.1.1.3
   L-glutamate <=> D-glutamate  (intracellular)
   Genes: HPSH417_02625

3. UDP-N-acetylmuramate:L-alanine ligase (ADP-forming), EC 6.3.2.8
   H(+) + UDP-N-acetylmuramoyl-L-alaninate(3-) + ADP + phosphate <=> ATP + L-alanine zwitterion + UDP-N-acetyl-alpha-D-muramate  (intracellular)
   Genes: HPSH417_03010

4. L-Glutamine amidohydrolase, EC 1.4.1.13, 1.4.7.1, 3.5.1.2, 3.5.1.38, 4.3.3.6, 6.3.5.4, 6.3.5.5
   H2O + L-glutamine zwitterion <=> NH4(+) + L-glutamate  (intracellular)
   Genes: HPSH417_02435

5. L-Glutamate:NADP+ oxidoreductase (deaminating), EC 1.4.1.13, 1.4.1.2, 1.4.1.3, 1.4.1.4
   H2O + NADP(+) + L-glutamate <=> H(+) + NH4(+) + 2-oxoglutarate + NADPH  (intracellular)
   Genes: HPSH417_05065 or HPSH417_03240

6. L-glutamate:NAD+ oxidoreductase (deaminating), EC 1.4.1.2, 1.4.1.3, 1.4.1.4
   H2O + NAD(+) + L-glutamate <=> H(+) + NADH(2-) + NH4(+) + 2-oxoglutarate  (intracellular)
   Genes: HPSH417_05065 or HPSH417_03240

Genes: HPSH417_05065, HPSH417_03240, HPSH417_03010, HPSH417_02355, HPSH417_02625, HPSH417_02435